One subsystem of Lactobacillus salivarius strain An128 (Tjmoutinho/Lactobacillus), a genome-scale metabolic model of Ligilactobacillus salivarius: 11 reactions and 14 genes.
The model file names no subsystems; reactions are grouped by the subsystem or pathway that their identifiers have in BiGG, VMH, KEGG or MetaCyc, so a group may be only a fragment of its pathway.

1. Succinate-semialdehyde:NADP+ oxidoreductase, EC 1.2.1.16, 1.2.1.79
   H2O + NADP + 4-Oxobutanoate => NADPH + Succinate + 2 H+  (cytosol)
   Genes: 1624__SBML_DOTMSBML_DOT__peg_._360

2. N-Acetyl-L-aspartate amidohydrolase, EC 3.5.1.15
   H2O + N-Acetyl-L-aspartate <=> Acetate + L-Aspartate  (cytosol)
   Genes: 1624__SBML_DOTMSBML_DOT__peg_._1392

3. L-Aspartate:ammonia ligase (AMP-forming), EC 6.3.1.1, 6.3.5.4
   ATP + NH3 + L-Aspartate => PPi + AMP + 2 H+ + L-Asparagine  (cytosol)
   Genes: 1624__SBML_DOTMSBML_DOT__peg_._1107

4. L-Asparagine amidohydrolase, EC 3.5.1.1, 3.5.1.38
   H2O + L-Asparagine => NH3 + L-Aspartate  (cytosol)
   Genes: 1624__SBML_DOTMSBML_DOT__peg_._1407 or 1624__SBML_DOTMSBML_DOT__peg_._1467 or 1624__SBML_DOTMSBML_DOT__peg_._381

5. L-Aspartate:2-oxoglutarate aminotransferase, EC 2.6.1.1
   2-Oxoglutarate + L-Aspartate <=> L-Glutamate + Oxaloacetate  (cytosol)
   Genes: 1624__SBML_DOTMSBML_DOT__peg_._1379 or 1624__SBML_DOTMSBML_DOT__peg_._1755 or 1624__SBML_DOTMSBML_DOT__peg_._827

6. L-Glutamate:ammonia ligase (ADP-forming), EC 6.3.1.2
   ATP + NH3 + L-Glutamate => ADP + Phosphate + L-Glutamine + H+  (cytosol)
   Genes: 1624__SBML_DOTMSBML_DOT__peg_._580

7. L-Glutamate:NADP+ oxidoreductase (deaminating), EC 1.4.1.3, 1.4.1.4
   H2O + NADP + L-Glutamate <=> NADPH + NH3 + 2-Oxoglutarate + H+  (cytosol)
   Genes: 1624__SBML_DOTMSBML_DOT__peg_._359

8. L-Citrulline:L-aspartate ligase (AMP-forming), EC 6.3.4.5
   ATP + L-Aspartate + Citrulline <=> PPi + AMP + 2 H+ + L-Argininosuccinate  (cytosol)
   Genes: 1624__SBML_DOTMSBML_DOT__peg_._1760

9. 2-(Nomega-L-arginino)succinate arginine-lyase (fumarate-forming), EC 4.3.2.1
   L-Argininosuccinate <=> L-Arginine + Fumarate  (cytosol)
   Genes: 1624__SBML_DOTMSBML_DOT__peg_._1759

10. Succinate-semialdehyde:NAD+ oxidoreductase, EC 1.2.1.16, 1.2.1.24
   H2O + NAD + 4-Oxobutanoate => NADH + Succinate + 2 H+  (cytosol)
   Genes: 1624__SBML_DOTMSBML_DOT__peg_._360

11. Carbon-dioxide:ammonia ligase (ADP-forming,carbamate-phosphorylating), EC 6.3.4.16, 6.3.4.16-
   H2O + 2 ATP + CO2 + NH3 <=> 2 ADP + Phosphate + 3 H+ + Carbamoylphosphate  (cytosol)
   Genes: 1624__SBML_DOTMSBML_DOT__peg_._509

Subsystem: Alanine, aspartate and glutamate metabolism